One subsystem of Model Exported from COBRA Toolbox (hongzhonglu/yeast_GEM_multi_omics_analysis), a genome-scale metabolic model of Saccharomyces cerevisiae S288C: 12 reactions and 14 genes.

reaction | equation | compartment | EC | gene rule | PMID
1-pyrroline-5-carboxylate dehydrogenase | 1-pyrroline-5-carboxylate + 2 H2O + NAD -> H+ + L-glutamate + NADH | cytoplasm | - | PUT2 | -
L-alanine transaminase | 2-oxoglutarate + L-alanine <-> L-glutamate + pyruvate | cytoplasm | - | ALT1 | -
alanine glyoxylate aminotransferase | glyoxylate + L-alanine -> L-glycine + pyruvate | cytoplasm | - | AGX1 | -
aspartate transaminase | 2-oxoglutarate + L-aspartate <-> L-glutamate + oxaloacetate | cytoplasm | - | AAT2 | -
glutamate decarboxylase | H+ + L-glutamate -> CO2 + gamma-aminobutyrate | cytoplasm | - | GAD1 | -
4-aminobutyrate transaminase | 2-oxoglutarate + gamma-aminobutyrate -> L-glutamate + succinic semialdehyde | cytoplasm | - | UGA1 | -
glutamine synthetase | ammonium + ATP + L-glutamate -> ADP + H+ + L-glutamine + phosphate | cytoplasm | - | GLN1 | -
asparagine synthase (glutamine-hydrolysing) | ATP + H2O + L-aspartate + L-glutamine -> AMP + diphosphate + H+ + L-asparagine + L-glutamate | cytoplasm | - | ASN2 or ASN1 | -
glutamine-fructose-6-phosphate transaminase | D-fructose 6-phosphate + L-glutamine -> alpha-D-glucosamine 6-phosphate + L-glutamate | cytoplasm | - | YMR084W or GFA1 | -
succinate-semialdehyde dehydrogenase (NADP) | H2O + NADP(+) + succinic semialdehyde -> 2 H+ + NADPH + succinate | cytoplasm | - | UGA2 | -
aspartate transaminase | 2-oxoglutarate + L-aspartate <-> L-glutamate + oxaloacetate | cytoplasm | - | AAT2 | -
glutamate dehydrogenase (NADP) | 2-oxoglutarate + ammonium + H+ + NADPH -> H2O + L-glutamate + NADP(+) | cytoplasm | - | GDH3 or GDH1 | -

Genes: PUT2, UGA1, AGX1, ASN2, ASN1, AAT2, GAD1, GDH3, GDH1, GLN1, YMR084W, GFA1, ALT1, UGA2

Subsystem: Alanine, aspartate and glutamate metabolism